# Cardiolipin Biosynthesis CL(a-15:0/a-15:0/21:0/21:0) (SMP0413702)

Organism: Mus musculus
Category: Metabolite Pathway / Metabolic

## Description
Cardiolipin (CL) is an important component of the inner mitochondrial membrane where it constitutes about 20% of the total lipid composition. It is essential for the optimal function of numerous enzymes that are involved in mitochondrial energy metabolism (Wikipedia). Cardiolipin biosynthesis occurs mainly in the mitochondria, but there also exists an alternative synthesis route for CDP-diacylglycerol that takes place in the endoplasmic reticulum. This second route may supplement this pathway. All membrane-localized enzymes are coloured dark green in the image. First, dihydroxyacetone phosphate (or glycerone phosphate) from glycolysis is used by the cytosolic enzyme glycerol-3-phosphate dehydrogenase [NAD(+)] to synthesize sn-glycerol 3-phosphate. Second, the mitochondrial outer membrane enzyme glycerol-3-phosphate acyltransferase esterifies an acyl-group to the sn-1 position of sn-glycerol 3-phosphate to form 1-acyl-sn-glycerol 3-phosphate (lysophosphatidic acid or LPA). Third, the enzyme 1-acyl-sn-glycerol-3-phosphate acyltransferase converts LPA into phosphatidic acid (PA or 1,2-diacyl-sn-glycerol 3-phosphate) by esterifying an acyl-group to the sn-2 position of the glycerol backbone. PA is then transferred to the inner mitochondrial membrane to continue cardiolipin synthesis. Fourth, magnesium-dependent phosphatidate cytidylyltransferase catalyzes the conversion of PA into CDP-diacylglycerol. Fifth, CDP-diacylglycerol--glycerol-3-phosphate 3-phosphatidyltransferase synthesizes phosphatidylglycerophosphate (PGP). Sixth, phosphatidylglycerophosphatase and protein-tyrosine phosphatase dephosphorylates PGP to form phosphatidylglycerol (PG). Last, cardiolipin synthase catalyzes the synthesis of cardiolipin by transferring a phosphatidyl group from a second CDP-diacylglycerol to PG. It requires a divalent metal cation cofactor.

## References
PMID 3027100, PMID 3755721, PMID 3015943, PMID 1721057, PMID 16682971, PMID 16141072